Path2Models BMID000000141071: One carbon pool by folate
Organism: Corynebacterium efficiens (strain DSM 44549 / YS-314 / AJ 12310 / JCM 11189 / NBRC 100395)
26 reactions and 25 genes.
The model assigns no subsystems; reactions are grouped by the KEGG pathway of their KEGG reaction, so a group may be only a fragment of its pathway. Arrows are two-way because the pipeline did not curate directions.

1. 5,10-methylenetetrahydrofolate,NADPH:dUMP C-methyltransferase, EC 2.1.1.148
   H(+) + (6R)-5,10-methylenetetrahydrofolate + dUMP + NADPH ⇌ dTMP + NADP(+) + (6S)-5,6,7,8-tetrahydrofolate  (intracellular)
   Genes: CE1865 or MetaCyc_GJW8_1901_MONOMER

2. 5,10-Methylenetetrahydrofolate:dUMP C-methyltransferase, EC 2.1.1.45
   (6R)-5,10-methylenetetrahydrofolate + dUMP ⇌ dTMP + dihydrofolate(2-)  (intracellular)
   Genes: CE0919 or MetaCyc_GJW8_936_MONOMER

3. 5,6,7,8-tetrahydrofolate:NAD+ oxidoreductase, EC 1.5.1.3
   H(+) + NADH(2-) + dihydrofolate(2-) ⇌ (6S)-5,6,7,8-tetrahydrofolate + NAD(+)  (intracellular)
   Genes: CE0918

4. dihydrofolate:NAD+ oxidoreductase, EC 1.5.1.3
   H(+) + NADH(2-) + folate ⇌ dihydrofolate(2-) + NAD(+)  (intracellular)
   Genes: CE0918

5. 5,6,7,8-tetrahydrofolate:NADP+ oxidoreductase, EC 1.5.1.3
   H(+) + dihydrofolate(2-) + NADPH ⇌ NADP(+) + (6S)-5,6,7,8-tetrahydrofolate  (intracellular)
   Genes: CE0918 or MetaCyc_GJW8_935_MONOMER

6. dihydrofolate:NADP+ oxidoreductase, EC 1.5.1.3
   H(+) + NADPH + folate ⇌ dihydrofolate(2-) + NADP(+)  (intracellular)
   Genes: CE0918

7. 5-methyltetrahydrofolate:NADP+ oxidoreductase, EC 1.5.1.20, 1.7.99.5
   H(+) + (6R)-5,10-methylenetetrahydrofolate + NADPH ⇌ 5-methyltetrahydrofolate(2-) + NADP(+)  (intracellular)
   Genes: CE2066

8. 5-Methyltetrahydrofolate:L-homocysteine S-methyltransferase, EC 2.1.1.13, 2.1.1.14
   L-methionine zwitterion + (6S)-5,6,7,8-tetrahydrofolate ⇌ homocysteine zwitterion + 5-methyltetrahydrofolate(2-)  (intracellular)
   Genes: CE1637 or CE1209 or CE2028 or MetaCyc_GJW8_1664_MONOMER

9. 5-methyltetrahydrofolate:NAD+ oxidoreductase, EC 1.5.1.20
   H(+) + NADH(2-) + (6R)-5,10-methylenetetrahydrofolate ⇌ 5-methyltetrahydrofolate(2-) + NAD(+)  (intracellular)
   Genes: CE2066 or MetaCyc_GJW8_2102_MONOMER

10. 5-methyltetrahydrofolate:ferredoxin oxidoreductase, EC 1.5.7.1
   2 H(+) + 2 reduced ferredoxin + (6R)-5,10-methylenetetrahydrofolate ⇌ 2 oxidized ferredoxin + 5-methyltetrahydrofolate(2-)  (intracellular)
   Genes: CE2066 or MetaCyc_GJW8_2102_MONOMER

11. Trimethylsulfonium:tetrahydrofolate N-methyltransferase, EC 2.1.1.19
   H(+) + 5-methyltetrahydrofolate(2-) + dimethyl sulfide ⇌ trimethylsulfonium + (6S)-5,6,7,8-tetrahydrofolate  (intracellular)

12. 10-Formyltetrahydrofolate:5'-phosphoribosylglycinamide formyltransferase, EC 2.1.2.2
   H(+) + N(2)-formyl-N(1)-(5-phospho-D-ribosyl)glycinamide(2-) + (6S)-5,6,7,8-tetrahydrofolate ⇌ 10-formyltetrahydrofolate(2-) + N(1)-(5-phospho-D-ribosyl)glycinamide(1-)  (intracellular)
   Genes: CE0936 or CE2594 or CE0937 or MetaCyc_GJW8_953_MONOMER

13. 10-Formyltetrahydrofolate:5'-phosphoribosyl-5-amino-4-imidazolecarboxamide formyltransferase, EC 2.1.2.3
   10-formyltetrahydrofolate(2-) + 5-amino-1-(5-phospho-D-ribosyl)imidazole-4-carboxamide(2-) ⇌ 5-formamido-1-(5-phospho-D-ribosyl)imidazole-4-carboxamide(2-) + (6S)-5,6,7,8-tetrahydrofolate  (intracellular)
   Genes: CE0937 or CE0936 or CE2594 or MetaCyc_GJW8_954_MONOMER

14. 5,10-Methylenetetrahydrofolate:glycine hydroxymethyltransferase, EC 2.1.2.1
   (6R)-5,10-methylenetetrahydrofolate + H2O + glycine ⇌ L-serine + (6S)-5,6,7,8-tetrahydrofolate  (intracellular)
   Genes: CE1058 or MetaCyc_GJW8_1077_MONOMER

15. 10-Formyltetrahydrofolate amidohydrolase, EC 3.5.1.10
   H2O + 10-formyltetrahydrofolate(2-) ⇌ H(+) + formate + (6S)-5,6,7,8-tetrahydrofolate  (intracellular)
   Genes: CE0400 or MetaCyc_GJW8_411_MONOMER

16. Formate:tetrahydrofolate ligase (ADP-forming), EC 3.5.4.9, 6.3.4.3
   ATP + formate + (6S)-5,6,7,8-tetrahydrofolate ⇌ 10-formyltetrahydrofolate(2-) + ADP + phosphate  (intracellular)
   Genes: CE0936 or CE0937 or CE2594 or MetaCyc_GJW8_672_MONOMER

17. 5,10-Methenyltetrahydrofolate 5-hydrolase (decyclizing), EC 3.5.4.9, 6.3.4.3
   H2O + (6R)-5,10-methenyltetrahydrofolate ⇌ H(+) + 10-formyltetrahydrofolate(2-)  (intracellular)
   Genes: CE0659 or MetaCyc_GJW8_672_MONOMER

18. 10-Formyltetrahydrofolate:L-methionyl-tRNA N-formyltransferase, EC 2.1.2.9
   (6S)-5,6,7,8-tetrahydrofolate + N-formylmethionyl-tRNA(fMet) ⇌ 10-formyltetrahydrofolate(2-) + Met-tRNA(Met)  (intracellular)
   Genes: CE1719

19. R04326, EC 2.1.2.2
   H2O + N(1)-(5-phospho-D-ribosyl)glycinamide(1-) + (6R)-5,10-methenyltetrahydrofolate ⇌ 2 H(+) + N(2)-formyl-N(1)-(5-phospho-D-ribosyl)glycinamide(2-) + (6S)-5,6,7,8-tetrahydrofolate  (intracellular)
   Genes: CE0936 or CE2594

20. 5,6,7,8-tetrahydrofolate:NAD+ oxidoreductase, EC 1.5.1.3
   2 H(+) + 2 NADH(2-) + folate ⇌ (6S)-5,6,7,8-tetrahydrofolate + 2 NAD(+)  (intracellular)
   Genes: CE0918

21. 5,10-methylenetetrahydrofolate:NAD+ oxidoreductase, EC 1.5.1.15, 1.5.1.5
   (6R)-5,10-methylenetetrahydrofolate + NAD(+) ⇌ NADH(2-) + (6R)-5,10-methenyltetrahydrofolate  (intracellular)
   Genes: CE0659 or MetaCyc_GJW8_672_MONOMER

22. 5,10-methylenetetrahydrofolate:NADP+ oxidoreductase, EC 1.5.1.5
   (6R)-5,10-methylenetetrahydrofolate + NADP(+) ⇌ (6R)-5,10-methenyltetrahydrofolate + NADPH  (intracellular)
   Genes: CE0659 or MetaCyc_GJW8_672_MONOMER

23. 5,6,7,8-tetrahydrofolate:NADP+ oxidoreductase, EC 1.5.1.3
   2 H(+) + 2 NADPH + folate ⇌ 2 NADP(+) + (6S)-5,6,7,8-tetrahydrofolate  (intracellular)
   Genes: CE0918

24. 5-Formiminotetrahydrofolate:L-glutamate N-formiminotransferase, EC 2.1.2.5, 4.3.1.4
   L-glutamate + 5-formimidoyltetrahydrofolate(2-) ⇌ N-formimidoyl-L-glutamate(1-) + (6S)-5,6,7,8-tetrahydrofolate  (intracellular)
   Genes: CE1257

25. 5,10-Methylenetetrahydrofolate:D-alanine 2-hydroxymethyltransferase, EC 2.1.2.7
   D-alanine zwitterion + (6R)-5,10-methylenetetrahydrofolate + H2O ⇌ 2-methylserine zwitterion + (6S)-5,6,7,8-tetrahydrofolate  (intracellular)
   Genes: CE1058

26. S-aminomethyldihydrolipoylprotein:(6S)-tetrahydrofolate aminomethyltransferase (ammonia-forming), EC 2.1.2.10
   NH4(+) + dihydrolipoylprotein + (6R)-5,10-methylenetetrahydrofolate ⇌ (6S)-5,6,7,8-tetrahydrofolate + S(8)-aminomethyldihydrolipoylprotein  (intracellular)
   Genes: CE1058

Genes: CE0936, CE2594, CE0937, MetaCyc_GJW8_953_MONOMER, MetaCyc_GJW8_954_MONOMER, CE1865, MetaCyc_GJW8_1901_MONOMER, CE0919, MetaCyc_GJW8_936_MONOMER, CE1058, MetaCyc_GJW8_1077_MONOMER, CE1637, CE1209, CE2028, MetaCyc_GJW8_1664_MONOMER, CE0400, MetaCyc_GJW8_411_MONOMER, CE0918, MetaCyc_GJW8_935_MONOMER, CE2066, MetaCyc_GJW8_2102_MONOMER, CE0659, MetaCyc_GJW8_672_MONOMER, CE1719, CE1257